One subsystem of AGORA 1.03 Faecalibacterium prausnitzii A2-165, a genome-scale metabolic model of Faecalibacterium prausnitzii A2-165: 8 reactions and 4 genes.

- Acetyl-CoA + Butanoyl-CoA <=> 3-Oxohexanoyl-CoA + CoA in the cytosol. acetyl-CoA C-acyltransferase (butanoyl-CoA) (r) (EC 2.3.1.16, 2.3.1.9), encoded by g.1372.peg.816 or g.1372.peg.816.
- Acetyl-CoA + Hexanoyl-CoA (n-C6:0CoA) <=> 3-Oxooctanoyl-CoA + CoA in the cytosol. acetyl-CoA C-acyltransferase (hexanoyl-CoA) (r) (EC 2.3.1.9), encoded by g.1372.peg.816.
- Acetyl-CoA + Octanoyl-CoA (n-C8:0CoA) <=> 3-Oxodecanoyl-CoA + CoA in the cytosol. acetyl-CoA C-acyltransferase (octanoyl-CoA) (r) (EC 2.3.1.16, 2.3.1.9), encoded by g.1372.peg.816.
- Acetyl-CoA + Decanoyl-CoA (n-C10:0CoA) <=> 3-Oxododecanoyl-CoA + CoA in the cytosol. acetyl-CoA C-acyltransferase (decanoyl-CoA) (r) (EC 2.3.1.9), encoded by g.1372.peg.816.
- Acetyl-CoA + Dodecanoyl-CoA (n-C12:0CoA) <=> 3-Oxotetradecanoyl-CoA + CoA in the cytosol. acetyl-CoA C-acyltransferase (dodecanoyl-CoA) (r) (EC 2.3.1.16, 2.3.1.9), encoded by g.1372.peg.816.
- Acetyl-CoA + Tetradecanoyl-CoA (n-C14:0CoA) <=> 3-oxopalmitoyl-CoA(4-) + CoA in the cytosol. acetyl-CoA C-acyltransferase (tetradecanoyl-CoA) (r) (EC 2.3.1.155, 2.3.1.16, 2.3.1.9), encoded by g.1372.peg.816.
- acyl carrier protein + Acetyl-CoA <=> Acetyl-ACP + CoA in the cytosol. Acetyl Coenzyme A Acp Transacylase (EC 2.3.1.-, 2.3.1.179, 2.3.1.180), encoded by g.1372.peg.1447 and g.1372.peg.1207.
- acyl carrier protein + Malonyl-CoA <=> CoA + Malonyl-[acyl-carrier protein] in the cytosol. Malonyl Coenzyme A-Acp Transacylase (EC 2.3.1.-, 2.3.1.0, 2.3.1.39), encoded by g.1372.peg.1513.

Genes: g.1372.peg.816, g.1372.peg.1447, g.1372.peg.1207, g.1372.peg.1513

Subsystem: Fatty acid oxidation